2-Oxocarboxylic acid metabolism - Sphingomonas alpina
KEGG pathway spap01210
Organism: Sphingomonas alpina (Prokaryotes > Bacteria > Alphaproteobacteria > Sphingomonas)
Projected from a reference pathway through KEGG orthologs, so not all of it need apply to this organism.
Class: Pathway map

[Valine/isoleucine biosynthesis, pyruvate => valine / 2-oxobutanoate => isoleucine (module M00019, complete in this genome)]
Step 1: Pyruvate => (S)-2-Acetolactate. (S)-2-Acetolactate + CO2 <=> 2 Pyruvate (R00226, EC 2.2.1.6). Catalysed by acetolactate synthase I/II/III large subunit: H3Z74_03510, H3Z74_06865, H3Z74_07945; acetolactate synthase I/III small subunit: ilvN (H3Z74_06860).
Step 2: (S)-2-Acetolactate <=> 3-Hydroxy-3-methyl-2-oxobutanoic acid (R05071, EC 1.1.1.86). Catalysed by ketol-acid reductoisomerase: ilvC (H3Z74_06855).
Step 3: 3-Hydroxy-3-methyl-2-oxobutanoic acid => (R)-2,3-Dihydroxy-3-methylbutanoate. (R)-2,3-Dihydroxy-3-methylbutanoate + NADP+ <=> 3-Hydroxy-3-methyl-2-oxobutanoic acid + NADPH + H+ (R04440, EC 1.1.1.86). Catalysed by ketol-acid reductoisomerase: ilvC.
  Alternative to steps 2-3: (S)-2-Acetolactate => (R)-2,3-Dihydroxy-3-methylbutanoate. (R)-2,3-Dihydroxy-3-methylbutanoate + NADP+ <=> (S)-2-Acetolactate + NADPH + H+ (R04439, EC 1.1.1.86). Catalysed by ketol-acid reductoisomerase: ilvC.
Step 4: (R)-2,3-Dihydroxy-3-methylbutanoate => 3-Methyl-2-oxobutanoic acid. (R)-2,3-Dihydroxy-3-methylbutanoate <=> 3-Methyl-2-oxobutanoic acid + H2O (R04441, EC 4.2.1.9). Catalysed by dihydroxy-acid dehydratase: ilvD (H3Z74_08750).
Step 5: 3-Methyl-2-oxobutanoic acid <=> L-Valine. L-Valine + 2-Oxoglutarate <=> 3-Methyl-2-oxobutanoic acid + L-Glutamate (R01214, EC 2.6.1.42). Catalysed by branched-chain amino acid aminotransferase: H3Z74_11725.
Step 6: New starting compound: 2-Oxobutanoate => (S)-2-Aceto-2-hydroxybutanoate. Pyruvate + 2-Oxobutanoate <=> (S)-2-Aceto-2-hydroxybutanoate + CO2 (R08648, EC 2.2.1.6). Catalysed by acetolactate synthase I/II/III large subunit: H3Z74_03510, H3Z74_06865, H3Z74_07945; acetolactate synthase I/III small subunit: ilvN.
Step 7: (S)-2-Aceto-2-hydroxybutanoate <=> (R)-3-Hydroxy-3-methyl-2-oxopentanoate (R05069, EC 1.1.1.86). Catalysed by ketol-acid reductoisomerase: ilvC.
Step 8: (R)-3-Hydroxy-3-methyl-2-oxopentanoate => (R)-2,3-Dihydroxy-3-methylpentanoate. (R)-2,3-Dihydroxy-3-methylpentanoate + NADP+ <=> (R)-3-Hydroxy-3-methyl-2-oxopentanoate + NADPH + H+ (R05068, EC 1.1.1.86). Catalysed by ketol-acid reductoisomerase: ilvC.
Step 9: (R)-2,3-Dihydroxy-3-methylpentanoate => (S)-3-Methyl-2-oxopentanoic acid. (R)-2,3-Dihydroxy-3-methylpentanoate <=> (S)-3-Methyl-2-oxopentanoic acid + H2O (R05070, EC 4.2.1.9). Catalysed by dihydroxy-acid dehydratase: ilvD.
Step 10: (S)-3-Methyl-2-oxopentanoic acid <=> L-Isoleucine. L-Isoleucine + 2-Oxoglutarate <=> (S)-3-Methyl-2-oxopentanoic acid + L-Glutamate (R02199, EC 2.6.1.42). Catalysed by branched-chain amino acid aminotransferase: H3Z74_11725.

[Citrate cycle, first carbon oxidation, oxaloacetate => 2-oxoglutarate (module M00010, complete in this genome)]
Step 1: Oxaloacetate + Acetyl-CoA => Citrate. Citrate + CoA <=> Acetyl-CoA + H2O + Oxaloacetate (R00351, EC 2.3.3.1, 2.3.3.5). Catalysed by citrate synthase: H3Z74_10640; 2-methylcitrate synthase: prpC (H3Z74_00990).
Step 2: Citrate => Isocitrate. Citrate <=> cis-Aconitate + H2O (R01325, EC 4.2.1.3). Catalysed by aconitate hydratase A / 2-methylisocitrate dehydratase: acnA (H3Z74_23790). Then: Isocitrate <=> cis-Aconitate + H2O (R01900, EC 4.2.1.3). Catalysed by aconitate hydratase A / 2-methylisocitrate dehydratase: acnA. Alternatively: Citrate <=> Isocitrate (R01324, EC 4.2.1.3). Catalysed by aconitate hydratase A / 2-methylisocitrate dehydratase: acnA.
Step 3: Isocitrate => 2-Oxoglutarate. Isocitrate + NADP+ <=> Oxalosuccinate + NADPH + H+ (R01899, EC 1.1.1.42). Catalysed by isocitrate dehydrogenase: H3Z74_09265. Then: Oxalosuccinate <=> 2-Oxoglutarate + CO2 (R00268, EC 1.1.1.42). Catalysed by isocitrate dehydrogenase: H3Z74_09265. Alternatively: Isocitrate + NADP+ <=> 2-Oxoglutarate + CO2 + NADPH + H+ (R00267, EC 1.1.1.42). Catalysed by isocitrate dehydrogenase: H3Z74_09265.

[Ornithine biosynthesis, glutamate => ornithine (module M00028, complete in this genome)]
Step 1: L-Glutamate => N-Acetyl-L-glutamate. Acetyl-CoA + L-Glutamate <=> CoA + N-Acetyl-L-glutamate (R00259, EC 2.3.1.1). Catalysed by glutamate N-acetyltransferase / amino-acid N-acetyltransferase: argJ (H3Z74_07805).
Step 2: N-Acetyl-L-glutamate => N-Acetyl-L-glutamate 5-phosphate. ATP + N-Acetyl-L-glutamate <=> ADP + N-Acetyl-L-glutamate 5-phosphate (R02649, EC 2.7.2.8). Catalysed by acetylglutamate kinase: argB (H3Z74_20105).
Step 3: N-Acetyl-L-glutamate 5-phosphate => N-Acetyl-L-glutamate 5-semialdehyde. N-Acetyl-L-glutamate 5-semialdehyde + Orthophosphate + NADP+ <=> N-Acetyl-L-glutamate 5-phosphate + NADPH + H+ (R03443, EC 1.2.1.38). Catalysed by N-acetyl-gamma-glutamyl-phosphate reductase: argC (H3Z74_08610).
Step 4: N-Acetyl-L-glutamate 5-semialdehyde => N-Acetylornithine. N-Acetylornithine + 2-Oxoglutarate <=> N-Acetyl-L-glutamate 5-semialdehyde + L-Glutamate (R02283, EC 2.6.1.11). Catalysed by acetylornithine/N-succinyldiaminopimelate aminotransferase: H3Z74_14725, H3Z74_23740.
Step 5: N-Acetylornithine => L-Ornithine. N-Acetylornithine + L-Glutamate <=> L-Ornithine + N-Acetyl-L-glutamate (R02282, EC 2.3.1.35). Catalysed by glutamate N-acetyltransferase / amino-acid N-acetyltransferase: argJ.

[Leucine biosynthesis, 2-oxoisovalerate => 2-oxoisocaproate (module M00432, complete in this genome)]
Step 1: 3-Methyl-2-oxobutanoic acid + Acetyl-CoA => alpha-Isopropylmalate. alpha-Isopropylmalate + CoA <=> Acetyl-CoA + 3-Methyl-2-oxobutanoic acid + H2O (R01213, EC 2.3.3.13). Catalysed by 2-isopropylmalate synthase: leuA (H3Z74_06840).
Step 2: alpha-Isopropylmalate => (2R,3S)-3-Isopropylmalate. alpha-Isopropylmalate <=> 2-Isopropylmaleate + H2O (R03968, EC 4.2.1.33). Catalysed by 3-isopropylmalate/(R)-2-methylmalate dehydratase large subunit: leuC (H3Z74_03565), H3Z74_17960; 3-isopropylmalate/(R)-2-methylmalate dehydratase small subunit: leuD (H3Z74_03555), leuD (H3Z74_17965). Then: (2R,3S)-3-Isopropylmalate <=> 2-Isopropylmaleate + H2O (R04001, EC 4.2.1.33). Catalysed by 3-isopropylmalate/(R)-2-methylmalate dehydratase large subunit: leuC, H3Z74_17960; 3-isopropylmalate/(R)-2-methylmalate dehydratase small subunit: leuD.
Step 3: (2R,3S)-3-Isopropylmalate => 4-Methyl-2-oxopentanoate. (2R,3S)-3-Isopropylmalate + NAD+ <=> (2S)-2-Isopropyl-3-oxosuccinate + NADH + H+ (R04426, EC 1.1.1.85). Catalysed by 3-isopropylmalate dehydrogenase: leuB (H3Z74_14820), H3Z74_23770. Then: 4-Methyl-2-oxopentanoate + CO2 <=> (2S)-2-Isopropyl-3-oxosuccinate (R01652). Non-enzymatic.

[Isoleucine biosynthesis, pyruvate => 2-oxobutanoate (module M00535, partly present)]
Step 1: Pyruvate => (R)-2-Methylmalate. Reaction R07399. No gene is listed for this step.
Step 2: (R)-2-Methylmalate => 2-Methylmaleate. (R)-2-Methylmalate <=> 2-Methylmaleate + H2O (R03896, EC 4.2.1.35). Catalysed by 3-isopropylmalate/(R)-2-methylmalate dehydratase large subunit: leuC, H3Z74_17960; 3-isopropylmalate/(R)-2-methylmalate dehydratase small subunit: leuD.
Step 3: 2-Methylmaleate => D-erythro-3-Methylmalate. 2-Methylmaleate + H2O <=> D-erythro-3-Methylmalate (R03898, EC 4.2.1.35). Catalysed by 3-isopropylmalate/(R)-2-methylmalate dehydratase large subunit: leuC, H3Z74_17960; 3-isopropylmalate/(R)-2-methylmalate dehydratase small subunit: leuD.
Step 4: D-erythro-3-Methylmalate => 2-Oxobutanoate. 2-Oxobutanoate + CO2 + NADH + H+ <=> D-erythro-3-Methylmalate + NAD+ (R00994, EC 1.1.1.85). Catalysed by 3-isopropylmalate dehydrogenase: leuB, H3Z74_23770.

[Further reactions]
  L-Aspartate => 4-Phospho-L-aspartate. ATP + L-Aspartate <=> ADP + 4-Phospho-L-aspartate (R00480, EC 2.7.2.4). Catalysed by aspartate kinase: H3Z74_18970.
  4-Phospho-L-aspartate => L-Aspartate 4-semialdehyde. L-Aspartate 4-semialdehyde + Orthophosphate + NADP+ <=> 4-Phospho-L-aspartate + NADPH + H+ (R02291, EC 1.2.1.11). Catalysed by aspartate-semialdehyde dehydrogenase: H3Z74_07615, H3Z74_09520.
  Links 2-Oxoglutarate + L-Phenylalanine and L-Glutamate + Phenylpyruvate. L-Phenylalanine + 2-Oxoglutarate <=> Phenylpyruvate + L-Glutamate (R00694, EC 2.6.1.1). Catalysed by aspartate aminotransferase: H3Z74_21390.
  Links 2-Oxoglutarate + L-Tyrosine and L-Glutamate + 3-(4-Hydroxyphenyl)pyruvate. L-Tyrosine + 2-Oxoglutarate <=> 3-(4-Hydroxyphenyl)pyruvate + L-Glutamate (R00734, EC 2.6.1.1). Catalysed by aspartate aminotransferase: H3Z74_21390.
  2-Oxoglutarate => Succinyl-CoA. 2 Reduced ferredoxin + Succinyl-CoA + CO2 + 2 H+ <=> 2 Oxidized ferredoxin + 2-Oxoglutarate + CoA (R01197, EC 1.2.7.11, 1.2.7.3). Catalysed by 2-oxoglutarate/2-oxoacid ferredoxin oxidoreductase subunit alpha: H3Z74_09665; 2-oxoglutarate/2-oxoacid ferredoxin oxidoreductase subunit beta: H3Z74_09660.
  2-Oxoglutarate => Succinyl-CoA. 2-Oxoglutarate + CoA + NAD+ <=> Succinyl-CoA + CO2 + NADH + H+ (R08549, EC 1.2.1.105). Catalysed by 2-oxoglutarate dehydrogenase E1 component: H3Z74_13860; dihydrolipoyl dehydrogenase: lpdA (H3Z74_11315), lpdA (H3Z74_13850); 2-oxoglutarate dehydrogenase E2 component (dihydrolipoamide succinyltransferase): odhB (H3Z74_13855).
  2-Oxoadipate => Glutaryl-CoA. 2-Oxoadipate + CoA + NAD+ <=> Glutaryl-CoA + CO2 + NADH + H+ (R01933, EC 1.2.1.-). Catalysed by dihydrolipoyl dehydrogenase: lpdA; 2-oxoglutarate dehydrogenase E2 component (dihydrolipoamide succinyltransferase): odhB.
  2-Oxoadipate <=> L-2-Aminoadipate. L-2-Aminoadipate + 2-Oxoglutarate <=> 2-Oxoadipate + L-Glutamate (R01939, EC 2.6.1.39). Catalysed by 2-aminoadipate transaminase: H3Z74_17525.
  Pyruvate => Acetyl-CoA. Pyruvate + CoA + NAD+ <=> Acetyl-CoA + CO2 + NADH + H+ (R00209, EC 1.2.1.104). Catalysed by pyruvate dehydrogenase E1 component subunit alpha: pdhA (H3Z74_09585); pyruvate dehydrogenase E1 component subunit beta: H3Z74_09580; dihydrolipoyl dehydrogenase: lpdA; pyruvate dehydrogenase E2 component (dihydrolipoyllysine-residue acetyltransferase): H3Z74_11330.
  Pyruvate => Acetyl-CoA. 2 Reduced ferredoxin + Acetyl-CoA + CO2 + 2 H+ <=> 2 Oxidized ferredoxin + Pyruvate + CoA (R01196, EC 1.2.7.11). Catalysed by 2-oxoglutarate/2-oxoacid ferredoxin oxidoreductase subunit alpha: H3Z74_09665; 2-oxoglutarate/2-oxoacid ferredoxin oxidoreductase subunit beta: H3Z74_09660.
  3-Methyl-2-oxobutanoic acid => 2-Methylpropanoyl-CoA. 3-Methyl-2-oxobutanoic acid + CoA + NAD+ <=> 2-Methylpropanoyl-CoA + CO2 + NADH + H+ (R01210, EC 1.2.1.25). Catalysed by 2-oxoisovalerate dehydrogenase E1 component subunit alpha: H3Z74_19185; 2-oxoisovalerate dehydrogenase E1 component subunit beta: H3Z74_19180; dihydrolipoyl dehydrogenase: lpdA; 2-oxoisovalerate dehydrogenase E2 component (dihydrolipoyl transacylase): H3Z74_19175.
  2-Oxobutanoate <=> (S)-2-Aminobutanoate. (S)-2-Aminobutanoate + 2-Oxoglutarate <=> 2-Oxobutanoate + L-Glutamate (R10991, EC 2.6.1.42). Catalysed by branched-chain amino acid aminotransferase: H3Z74_11725.
  (S)-3-Methyl-2-oxopentanoic acid => (S)-2-Methylbutanoyl-CoA. (S)-3-Methyl-2-oxopentanoic acid + CoA + NAD+ <=> (S)-2-Methylbutanoyl-CoA + CO2 + NADH + H+ (R03171, EC 1.2.1.25). Catalysed by 2-oxoisovalerate dehydrogenase E1 component subunit alpha: H3Z74_19185; 2-oxoisovalerate dehydrogenase E1 component subunit beta: H3Z74_19180; dihydrolipoyl dehydrogenase: lpdA; 2-oxoisovalerate dehydrogenase E2 component (dihydrolipoyl transacylase): H3Z74_19175.
  Oxaloacetate <=> L-Aspartate. L-Aspartate + 2-Oxoglutarate <=> Oxaloacetate + L-Glutamate (R00355, EC 2.6.1.1). Catalysed by aspartate aminotransferase: H3Z74_21390.
  alpha-Isopropylmalate => (2R,3S)-3-Isopropylmalate. (2R,3S)-3-Isopropylmalate <=> alpha-Isopropylmalate (R10170, EC 4.2.1.33). Catalysed by 3-isopropylmalate/(R)-2-methylmalate dehydratase large subunit: leuC, H3Z74_17960; 3-isopropylmalate/(R)-2-methylmalate dehydratase small subunit: leuD.
  (2R,3S)-3-Isopropylmalate => 4-Methyl-2-oxopentanoate. (2R,3S)-3-Isopropylmalate + NAD+ <=> 4-Methyl-2-oxopentanoate + CO2 + NADH + H+ (R10052, EC 1.1.1.85). Catalysed by 3-isopropylmalate dehydrogenase: leuB, H3Z74_23770.
  4-Methyl-2-oxopentanoate <=> L-Leucine. L-Leucine + 2-Oxoglutarate <=> 4-Methyl-2-oxopentanoate + L-Glutamate (R01090, EC 2.6.1.42). Catalysed by branched-chain amino acid aminotransferase: H3Z74_11725.
  4-Methyl-2-oxopentanoate => 3-Methylbutanoyl-CoA. 4-Methyl-2-oxopentanoate + CoA + NAD+ <=> 3-Methylbutanoyl-CoA + CO2 + NADH + H+ (R01651, EC 1.2.1.25). Catalysed by 2-oxoisovalerate dehydrogenase E1 component subunit alpha: H3Z74_19185; 2-oxoisovalerate dehydrogenase E1 component subunit beta: H3Z74_19180; dihydrolipoyl dehydrogenase: lpdA; 2-oxoisovalerate dehydrogenase E2 component (dihydrolipoyl transacylase): H3Z74_19175.
  L-Alanine <=> Pyruvate. L-Alanine + Glyoxylate <=> Pyruvate + Glycine (R00369, EC 2.6.1.-). Catalysed by 2-aminoadipate transaminase: H3Z74_17525.
  2-(2'-Methylthio)ethylmalic acid <=> 3-(2'-Methylthio)ethylmalic acid (R08620, EC 4.2.1.170). Catalysed by 3-isopropylmalate/(R)-2-methylmalate dehydratase large subunit: leuC, H3Z74_17960.
  Links 2-Oxo-5-methylthiopentanoic acid and Homomethionine. 2-Oxo-5-methylthiopentanoic acid + L-Amino acid <=> Homomethionine + 2-Oxo acid (R08622, EC 2.6.1.-). Catalysed by branched-chain amino acid aminotransferase: H3Z74_11725.
  2-(3'-Methylthio)propylmalic acid <=> 3-(3'-Methylthio)propylmalic acid (R08624, EC 4.2.1.170). Catalysed by 3-isopropylmalate/(R)-2-methylmalate dehydratase large subunit: leuC, H3Z74_17960.
  Links 2-Oxo-6-methylthiohexanoic acid and Dihomomethionine. 2-Oxo-6-methylthiohexanoic acid + L-Amino acid <=> Dihomomethionine + 2-Oxo acid (R08626, EC 2.6.1.-). Catalysed by branched-chain amino acid aminotransferase: H3Z74_11725.
  2-(4'-Methylthio)butylmalic acid <=> 3-(4'-Methylthio)butylmalic acid (R08628, EC 4.2.1.170). Catalysed by 3-isopropylmalate/(R)-2-methylmalate dehydratase large subunit: leuC, H3Z74_17960.
  2-(5'-Methylthio)pentylmalic acid <=> 3-(5'-Methylthio)pentylmalic acid (R08634, EC 4.2.1.170). Catalysed by 3-isopropylmalate/(R)-2-methylmalate dehydratase large subunit: leuC, H3Z74_17960.
  2-(6'-Methylthio)hexylmalic acid <=> 3-(6'-Methylthio)hexylmalic acid (R08641, EC 4.2.1.170). Catalysed by 3-isopropylmalate/(R)-2-methylmalate dehydratase large subunit: leuC, H3Z74_17960.
  2-(7'-Methylthio)heptylmalic acid <=> 3-(7'-Methylthio)heptylmalic acid (R08645, EC 4.2.1.170). Catalysed by 3-isopropylmalate/(R)-2-methylmalate dehydratase large subunit: leuC, H3Z74_17960.

[Modules complete in this genome]
  Valine/isoleucine biosynthesis, pyruvate => valine / 2-oxobutanoate => isoleucine (M00019)
  Ornithine biosynthesis, glutamate => ornithine (M00028)
  Citrate cycle, first carbon oxidation, oxaloacetate => 2-oxoglutarate (M00010)
  Citrate cycle, second carbon oxidation, 2-oxoglutarate => oxaloacetate (M00011)
  Leucine biosynthesis, 2-oxoisovalerate => 2-oxoisocaproate (M00432)
  Pyruvate oxidation, pyruvate => acetyl-CoA (M00307)
